# Biosynthesis of secondary metabolites - Thermoanaerobacter mathranii (part 1 of 2)
KEGG pathway tmt01110
Organism: Thermoanaerobacter mathranii (Prokaryotes > Bacteria > Clostridia > Thermoanaerobacter)
Projected from a reference pathway through KEGG orthologs, so not all of it need apply to this organism.
Class: Pathway map

Valine/isoleucine biosynthesis, pyruvate => valine / 2-oxobutanoate => isoleucine (module M00019, complete in this genome):
1) Pyruvate <=> (S)-2-Acetolactate. (S)-2-Acetolactate + CO2 <=> 2 Pyruvate (R00226, EC 2.2.1.6). Catalysed by acetolactate synthase I/II/III large subunit: Tmath_0037; acetolactate synthase I/III small subunit: Tmath_0030.
2) (S)-2-Acetolactate <=> 3-Hydroxy-3-methyl-2-oxobutanoic acid (R05071, EC 1.1.1.86). Catalysed by ketol-acid reductoisomerase: Tmath_0031.
3) 3-Hydroxy-3-methyl-2-oxobutanoic acid <=> (R)-2,3-Dihydroxy-3-methylbutanoate. (R)-2,3-Dihydroxy-3-methylbutanoate + NADP+ <=> 3-Hydroxy-3-methyl-2-oxobutanoic acid + NADPH + H+ (R04440, EC 1.1.1.86). Catalysed by ketol-acid reductoisomerase: Tmath_0031.
Alternative to steps 2-3: (S)-2-Acetolactate => (R)-2,3-Dihydroxy-3-methylbutanoate. (R)-2,3-Dihydroxy-3-methylbutanoate + NADP+ <=> (S)-2-Acetolactate + NADPH + H+ (R04439, EC 1.1.1.86). Catalysed by ketol-acid reductoisomerase: Tmath_0031.
4) (R)-2,3-Dihydroxy-3-methylbutanoate <=> 3-Methyl-2-oxobutanoic acid. (R)-2,3-Dihydroxy-3-methylbutanoate <=> 3-Methyl-2-oxobutanoic acid + H2O (R04441, EC 4.2.1.9). Catalysed by dihydroxy-acid dehydratase: Tmath_0036.
5) 3-Methyl-2-oxobutanoic acid <=> L-Valine. L-Valine + 2-Oxoglutarate <=> 3-Methyl-2-oxobutanoic acid + L-Glutamate (R01214, EC 2.6.1.42). Catalysed by branched-chain amino acid aminotransferase: Tmath_0914.
6) New starting compound: 2-Oxobutanoate <=> (S)-2-Aceto-2-hydroxybutanoate. Pyruvate + 2-Oxobutanoate <=> (S)-2-Aceto-2-hydroxybutanoate + CO2 (R08648, EC 2.2.1.6). Catalysed by acetolactate synthase I/II/III large subunit: Tmath_0037; acetolactate synthase I/III small subunit: Tmath_0030.
7) (S)-2-Aceto-2-hydroxybutanoate <=> (R)-3-Hydroxy-3-methyl-2-oxopentanoate (R05069, EC 1.1.1.86). Catalysed by ketol-acid reductoisomerase: Tmath_0031.
8) (R)-3-Hydroxy-3-methyl-2-oxopentanoate <=> (R)-2,3-Dihydroxy-3-methylpentanoate. (R)-2,3-Dihydroxy-3-methylpentanoate + NADP+ <=> (R)-3-Hydroxy-3-methyl-2-oxopentanoate + NADPH + H+ (R05068, EC 1.1.1.86). Catalysed by ketol-acid reductoisomerase: Tmath_0031.
9) (R)-2,3-Dihydroxy-3-methylpentanoate <=> (S)-3-Methyl-2-oxopentanoic acid. (R)-2,3-Dihydroxy-3-methylpentanoate <=> (S)-3-Methyl-2-oxopentanoic acid + H2O (R05070, EC 4.2.1.9). Catalysed by dihydroxy-acid dehydratase: Tmath_0036.
10) (S)-3-Methyl-2-oxopentanoic acid <=> L-Isoleucine. L-Isoleucine + 2-Oxoglutarate <=> (S)-3-Methyl-2-oxopentanoic acid + L-Glutamate (R02199, EC 2.6.1.42). Catalysed by branched-chain amino acid aminotransferase: Tmath_0914.

Histidine biosynthesis, PRPP => histidine (module M00026, complete in this genome):
1) 5-Phospho-alpha-D-ribose 1-diphosphate <=> 1-(5-Phospho-D-ribosyl)-ATP. 1-(5-Phospho-D-ribosyl)-ATP + Diphosphate <=> ATP + 5-Phospho-alpha-D-ribose 1-diphosphate (R01071, EC 2.4.2.17). Catalysed by ATP phosphoribosyltransferase: Tmath_1799; ATP phosphoribosyltransferase regulatory subunit: Tmath_1800.
2) 1-(5-Phospho-D-ribosyl)-ATP <=> Phosphoribosyl-AMP. 1-(5-Phospho-D-ribosyl)-ATP + H2O <=> Phosphoribosyl-AMP + Diphosphate (R04035, EC 3.6.1.31). Catalysed by phosphoribosyl-AMP cyclohydrolase / phosphoribosyl-ATP pyrophosphohydrolase: Tmath_1792.
3) Phosphoribosyl-AMP <=> 5-(5-Phospho-D-ribosylaminoformimino)-1-(5-phosphoribosyl)-imidazole-4-carboxamide. Phosphoribosyl-AMP + H2O <=> 5-(5-Phospho-D-ribosylaminoformimino)-1-(5-phosphoribosyl)-imidazole-4-carboxamide (R04037, EC 3.5.4.19). Catalysed by phosphoribosyl-AMP cyclohydrolase / phosphoribosyl-ATP pyrophosphohydrolase: Tmath_1792.
4) 5-(5-Phospho-D-ribosylaminoformimino)-1-(5-phosphoribosyl)-imidazole-4-carboxamide <=> N-(5'-Phospho-D-1'-ribulosylformimino)-5-amino-1-(5''-phospho-D-ribosyl)-4-imidazolecarboxamide (R04640, EC 5.3.1.16). Catalysed by phosphoribosylformimino-5-aminoimidazole carboxamide ribotide isomerase: Tmath_1794.
5) N-(5'-Phospho-D-1'-ribulosylformimino)-5-amino-1-(5''-phospho-D-ribosyl)-4-imidazolecarboxamide <=> D-erythro-1-(Imidazol-4-yl)glycerol 3-phosphate. N-(5'-Phospho-D-1'-ribulosylformimino)-5-amino-1-(5''-phospho-D-ribosyl)-4-imidazolecarboxamide + L-Glutamine <=> D-erythro-1-(Imidazol-4-yl)glycerol 3-phosphate + 1-(5'-Phosphoribosyl)-5-amino-4-imidazolecarboxamide + L-Glutamate (R04558, EC 4.3.2.10). Catalysed by imidazole glycerol-phosphate synthase subunit HisF: Tmath_1793; imidazole glycerol-phosphate synthase subunit HisH: Tmath_1795.
6) D-erythro-1-(Imidazol-4-yl)glycerol 3-phosphate <=> 3-(Imidazol-4-yl)-2-oxopropyl phosphate. D-erythro-1-(Imidazol-4-yl)glycerol 3-phosphate <=> 3-(Imidazol-4-yl)-2-oxopropyl phosphate + H2O (R03457, EC 4.2.1.19). Catalysed by imidazoleglycerol-phosphate dehydratase: Tmath_1796.
7) 3-(Imidazol-4-yl)-2-oxopropyl phosphate <=> L-Histidinol phosphate. L-Histidinol phosphate + 2-Oxoglutarate <=> 3-(Imidazol-4-yl)-2-oxopropyl phosphate + L-Glutamate (R03243, EC 2.6.1.9). Catalysed by histidinol-phosphate aminotransferase: Tmath_1797.
8) L-Histidinol phosphate <=> L-Histidinol. L-Histidinol phosphate + H2O <=> L-Histidinol + Orthophosphate (R03013, EC 3.1.3.15). Catalysed by histidinol-phosphatase (PHP family): Tmath_2169.
9) L-Histidinol <=> L-Histidinal. L-Histidinol + NAD+ <=> L-Histidinal + NADH + H+ (R03012, EC 1.1.1.23). Catalysed by histidinol dehydrogenase: Tmath_1798.
10) L-Histidinal <=> L-Histidine. L-Histidinal + H2O + NAD+ <=> L-Histidine + NADH + H+ (R01163, EC 1.1.1.23). Catalysed by histidinol dehydrogenase: Tmath_1798.

Shikimate pathway, phosphoenolpyruvate + erythrose-4P => chorismate (module M00022, complete in this genome):
1) Phosphoenolpyruvate + D-Erythrose 4-phosphate <=> 2-Dehydro-3-deoxy-D-arabino-heptonate 7-phosphate. Phosphoenolpyruvate + D-Erythrose 4-phosphate + H2O <=> 2-Dehydro-3-deoxy-D-arabino-heptonate 7-phosphate + Orthophosphate (R01826, EC 2.5.1.54). Catalysed by 3-deoxy-7-phosphoheptulonate synthase: Tmath_1028, Tmath_1416.
2) 2-Dehydro-3-deoxy-D-arabino-heptonate 7-phosphate <=> 3-Dehydroquinate. 2-Dehydro-3-deoxy-D-arabino-heptonate 7-phosphate <=> 3-Dehydroquinate + Orthophosphate (R03083, EC 4.2.3.4). Catalysed by 3-dehydroquinate synthase: Tmath_1026.
3) 3-Dehydroquinate <=> 3-Dehydroshikimate. 3-Dehydroquinate <=> 3-Dehydroshikimate + H2O (R03084, EC 4.2.1.10). Catalysed by 3-dehydroquinate dehydratase II: Tmath_1128.
4) 3-Dehydroshikimate <=> Shikimate. Shikimate + NADP+ <=> 3-Dehydroshikimate + NADPH + H+ (R02413, EC 1.1.1.25). Catalysed by shikimate dehydrogenase: Tmath_1110.
5) Shikimate <=> Shikimate 3-phosphate. ATP + Shikimate <=> ADP + Shikimate 3-phosphate (R02412, EC 2.7.1.71). Catalysed by shikimate kinase: Tmath_1124.
6) Shikimate 3-phosphate <=> 5-O-(1-Carboxyvinyl)-3-phosphoshikimate. Phosphoenolpyruvate + Shikimate 3-phosphate <=> Orthophosphate + 5-O-(1-Carboxyvinyl)-3-phosphoshikimate (R03460, EC 2.5.1.19). Catalysed by 3-phosphoshikimate 1-carboxyvinyltransferase: Tmath_1030.
7) 5-O-(1-Carboxyvinyl)-3-phosphoshikimate <=> Chorismate. 5-O-(1-Carboxyvinyl)-3-phosphoshikimate <=> Chorismate + Orthophosphate (R01714, EC 4.2.3.5). Catalysed by chorismate synthase: Tmath_1528.

Tryptophan biosynthesis, chorismate => tryptophan (module M00023, complete in this genome):
1) Chorismate <=> Anthranilate. Chorismate + Ammonia <=> Anthranilate + Pyruvate + H2O (R00985, EC 4.1.3.27). Catalysed by anthranilate synthase component I: Tmath_1423; anthranilate synthase component II: Tmath_1422. Alternatively: Chorismate + L-Glutamine <=> Anthranilate + Pyruvate + L-Glutamate (R00986, EC 4.1.3.27). Catalysed by anthranilate synthase component I: Tmath_1423; anthranilate synthase component II: Tmath_1422.
2) Anthranilate <=> N-(5-Phospho-D-ribosyl)anthranilate. N-(5-Phospho-D-ribosyl)anthranilate + Diphosphate <=> Anthranilate + 5-Phospho-alpha-D-ribose 1-diphosphate (R01073, EC 2.4.2.18). Catalysed by anthranilate phosphoribosyltransferase: Tmath_1421.
3) N-(5-Phospho-D-ribosyl)anthranilate <=> 1-(2-Carboxyphenylamino)-1-deoxy-D-ribulose 5-phosphate (R03509, EC 5.3.1.24). Catalysed by phosphoribosylanthranilate isomerase: Tmath_1419.
4) 1-(2-Carboxyphenylamino)-1-deoxy-D-ribulose 5-phosphate <=> Indoleglycerol phosphate. 1-(2-Carboxyphenylamino)-1-deoxy-D-ribulose 5-phosphate <=> Indoleglycerol phosphate + CO2 + H2O (R03508, EC 4.1.1.48). Catalysed by indole-3-glycerol phosphate synthase: Tmath_1420.
5) Indoleglycerol phosphate <=> L-Tryptophan. L-Serine + Indoleglycerol phosphate <=> L-Tryptophan + D-Glyceraldehyde 3-phosphate + H2O (R02722, EC 4.2.1.20). Catalysed by tryptophan synthase alpha chain: Tmath_1417; tryptophan synthase beta chain: Tmath_1418.

Threonine biosynthesis, aspartate => homoserine => threonine (module M00018, complete in this genome):
1) L-Aspartate <=> 4-Phospho-L-aspartate. ATP + L-Aspartate <=> ADP + 4-Phospho-L-aspartate (R00480, EC 2.7.2.4). Catalysed by aspartate kinase: Tmath_1227.
2) 4-Phospho-L-aspartate <=> L-Aspartate 4-semialdehyde. L-Aspartate 4-semialdehyde + Orthophosphate + NADP+ <=> 4-Phospho-L-aspartate + NADPH + H+ (R02291, EC 1.2.1.11). Catalysed by aspartate-semialdehyde dehydrogenase: Tmath_0816.
3) L-Aspartate 4-semialdehyde <=> L-Homoserine. L-Homoserine + NAD+ <=> L-Aspartate 4-semialdehyde + NADH + H+ (R01773, EC 1.1.1.3). Catalysed by homoserine dehydrogenase: Tmath_1812, Tmath_2179. Alternatively: L-Homoserine + NADP+ <=> L-Aspartate 4-semialdehyde + NADPH + H+ (R01775, EC 1.1.1.3). Catalysed by homoserine dehydrogenase: Tmath_1812, Tmath_2179.
4) L-Homoserine <=> O-Phospho-L-homoserine. ATP + L-Homoserine <=> ADP + O-Phospho-L-homoserine (R01771, EC 2.7.1.39). Catalysed by homoserine kinase: Tmath_2177.
5) O-Phospho-L-homoserine <=> L-Threonine. O-Phospho-L-homoserine + H2O <=> L-Threonine + Orthophosphate (R01466, EC 4.2.3.1). Catalysed by threonine synthase: Tmath_2178.

Leucine biosynthesis, 2-oxoisovalerate => 2-oxoisocaproate (module M00432, complete in this genome):
1) 3-Methyl-2-oxobutanoic acid + Acetyl-CoA <=> alpha-Isopropylmalate. alpha-Isopropylmalate + CoA <=> Acetyl-CoA + 3-Methyl-2-oxobutanoic acid + H2O (R01213, EC 2.3.3.13). Catalysed by 2-isopropylmalate synthase: Tmath_0032, Tmath_1610.
2) alpha-Isopropylmalate <=> (2R,3S)-3-Isopropylmalate. alpha-Isopropylmalate <=> 2-Isopropylmaleate + H2O (R03968, EC 4.2.1.33). Catalysed by 3-isopropylmalate/(R)-2-methylmalate dehydratase large subunit: Tmath_0033; 3-isopropylmalate/(R)-2-methylmalate dehydratase small subunit: Tmath_0034. Then: (2R,3S)-3-Isopropylmalate <=> 2-Isopropylmaleate + H2O (R04001, EC 4.2.1.33). Catalysed by 3-isopropylmalate/(R)-2-methylmalate dehydratase large subunit: Tmath_0033; 3-isopropylmalate/(R)-2-methylmalate dehydratase small subunit: Tmath_0034.
3) (2R,3S)-3-Isopropylmalate => 4-Methyl-2-oxopentanoate. (2R,3S)-3-Isopropylmalate + NAD+ <=> (2S)-2-Isopropyl-3-oxosuccinate + NADH + H+ (R04426, EC 1.1.1.85). Catalysed by 3-isopropylmalate dehydrogenase: Tmath_0035. Then: 4-Methyl-2-oxopentanoate + CO2 <=> (2S)-2-Isopropyl-3-oxosuccinate (R01652). Non-enzymatic.

Cysteine biosynthesis, serine => cysteine (module M00021, complete in this genome):
1) L-Serine <=> O-Acetyl-L-serine. L-Serine + Acetyl-CoA <=> O-Acetyl-L-serine + CoA (R00586, EC 2.3.1.30). Catalysed by serine O-acetyltransferase: Tmath_1941.
2) O-Acetyl-L-serine + Hydrogen sulfide <=> L-Cysteine. O-Acetyl-L-serine + Hydrogen sulfide <=> L-Cysteine + Acetate (R00897, EC 2.5.1.47). Catalysed by cysteine synthase: Tmath_1057, Tmath_2036.

Riboflavin biosynthesis, plants and bacteria, GTP => riboflavin/FMN/FAD (module M00125, partly present):
1) GTP <=> 2,5-Diamino-6-(5-phospho-D-ribosylamino)pyrimidin-4(3H)-one. GTP + 4 H2O <=> Formate + 2,5-Diamino-6-(5-phospho-D-ribosylamino)pyrimidin-4(3H)-one + 2 Orthophosphate (R00425, EC 3.5.4.25). Catalysed by 3,4-dihydroxy 2-butanone 4-phosphate synthase / GTP cyclohydrolase II: Tmath_0040.
2) 2,5-Diamino-6-(5-phospho-D-ribosylamino)pyrimidin-4(3H)-one <=> 5-Amino-6-(5'-phosphoribosylamino)uracil. 2,5-Diamino-6-(5-phospho-D-ribosylamino)pyrimidin-4(3H)-one + H2O <=> 5-Amino-6-(5'-phosphoribosylamino)uracil + Ammonia (R03459, EC 3.5.4.26). Catalysed by diaminohydroxyphosphoribosylaminopyrimidine deaminase / 5-amino-6-(5-phosphoribosylamino)uracil reductase: Tmath_0038.
3) 5-Amino-6-(5'-phosphoribosylamino)uracil <=> 5-Amino-6-(5'-phospho-D-ribitylamino)uracil. 5-Amino-6-(5'-phospho-D-ribitylamino)uracil + NADP+ <=> 5-Amino-6-(5'-phosphoribosylamino)uracil + NADPH + H+ (R03458, EC 1.1.1.193). Catalysed by diaminohydroxyphosphoribosylaminopyrimidine deaminase / 5-amino-6-(5-phosphoribosylamino)uracil reductase: Tmath_0038.
4) 5-Amino-6-(5'-phospho-D-ribitylamino)uracil <=> 5-Amino-6-(1-D-ribitylamino)uracil. Reaction R07280. No gene is listed for this step.
5) New starting compound: D-Ribulose 5-phosphate <=> L-3,4-Dihydroxybutan-2-one 4-phosphate. D-Ribulose 5-phosphate <=> L-3,4-Dihydroxybutan-2-one 4-phosphate + Formate (R07281, EC 4.1.99.12). Catalysed by 3,4-dihydroxy 2-butanone 4-phosphate synthase / GTP cyclohydrolase II: Tmath_0040.
6) 5-Amino-6-(1-D-ribitylamino)uracil + L-3,4-Dihydroxybutan-2-one 4-phosphate <=> 6,7-Dimethyl-8-(D-ribityl)lumazine. 5-Amino-6-(1-D-ribitylamino)uracil + L-3,4-Dihydroxybutan-2-one 4-phosphate <=> 6,7-Dimethyl-8-(D-ribityl)lumazine + 2 H2O + Orthophosphate (R04457, EC 2.5.1.78). Catalysed by 6,7-dimethyl-8-ribityllumazine synthase: Tmath_0041.
7) 6,7-Dimethyl-8-(D-ribityl)lumazine <=> Riboflavin. 2 6,7-Dimethyl-8-(D-ribityl)lumazine <=> Riboflavin + 5-Amino-6-(1-D-ribitylamino)uracil (R00066, EC 2.5.1.9). Catalysed by riboflavin synthase: Tmath_0039.
8) Riboflavin <=> FMN. ATP + Riboflavin <=> ADP + FMN (R00549, EC 2.7.1.26). Catalysed by riboflavin kinase / FMN adenylyltransferase: Tmath_1234.
9) FMN <=> FAD. ATP + FMN <=> Diphosphate + FAD (R00161, EC 2.7.7.2). Catalysed by riboflavin kinase / FMN adenylyltransferase: Tmath_1234.

C5 isoprenoid biosynthesis, non-mevalonate pathway (module M00096, partly present):
1) D-Glyceraldehyde 3-phosphate + Pyruvate <=> 1-Deoxy-D-xylulose 5-phosphate. Pyruvate + D-Glyceraldehyde 3-phosphate <=> 1-Deoxy-D-xylulose 5-phosphate + CO2 (R05636, EC 2.2.1.7). Catalysed by 1-deoxy-D-xylulose-5-phosphate synthase: Tmath_1147.
2) 1-Deoxy-D-xylulose 5-phosphate <=> 2-C-Methyl-D-erythritol 4-phosphate. 2-C-Methyl-D-erythritol 4-phosphate + NADP+ <=> 1-Deoxy-D-xylulose 5-phosphate + NADPH + H+ (R05688, EC 1.1.1.267). Catalysed by 1-deoxy-D-xylulose-5-phosphate reductoisomerase: Tmath_1247.
3) 2-C-Methyl-D-erythritol 4-phosphate <=> 4-(Cytidine 5'-diphospho)-2-C-methyl-D-erythritol. 2-C-Methyl-D-erythritol 4-phosphate + CTP <=> 4-(Cytidine 5'-diphospho)-2-C-methyl-D-erythritol + Diphosphate (R05633, EC 2.7.7.60). Catalysed by 2-C-methyl-D-erythritol 4-phosphate cytidylyltransferase: Tmath_1947.
4) 4-(Cytidine 5'-diphospho)-2-C-methyl-D-erythritol <=> 2-Phospho-4-(cytidine 5'-diphospho)-2-C-methyl-D-erythritol. 4-(Cytidine 5'-diphospho)-2-C-methyl-D-erythritol + ATP <=> 2-Phospho-4-(cytidine 5'-diphospho)-2-C-methyl-D-erythritol + ADP (R05634, EC 2.7.1.148). Catalysed by 4-diphosphocytidyl-2-C-methyl-D-erythritol kinase: Tmath_2133.
5) 2-Phospho-4-(cytidine 5'-diphospho)-2-C-methyl-D-erythritol <=> 2-C-Methyl-D-erythritol 2,4-cyclodiphosphate. 2-Phospho-4-(cytidine 5'-diphospho)-2-C-methyl-D-erythritol <=> 2-C-Methyl-D-erythritol 2,4-cyclodiphosphate + CMP (R05637, EC 4.6.1.12). Catalysed by 2-C-methyl-D-erythritol 2,4-cyclodiphosphate synthase: Tmath_1945.
6) 2-C-Methyl-D-erythritol 2,4-cyclodiphosphate <=> 1-Hydroxy-2-methyl-2-butenyl 4-diphosphate. 2-C-Methyl-D-erythritol 2,4-cyclodiphosphate + 2 Reduced ferredoxin <=> 1-Hydroxy-2-methyl-2-butenyl 4-diphosphate + H2O + 2 Oxidized ferredoxin (R08689, EC 1.17.7.1). Catalysed by (E)-4-hydroxy-3-methylbut-2-enyl-diphosphate synthase: Tmath_1245. Alternatively: 1-Hydroxy-2-methyl-2-butenyl 4-diphosphate + H2O + Oxidized flavodoxin <=> 2-C-Methyl-D-erythritol 2,4-cyclodiphosphate + Reduced flavodoxin (R10859, EC 1.17.7.3). Catalysed by (E)-4-hydroxy-3-methylbut-2-enyl-diphosphate synthase: Tmath_1245.
7) 1-Hydroxy-2-methyl-2-butenyl 4-diphosphate <=> Isopentenyl diphosphate. 1-Hydroxy-2-methyl-2-butenyl 4-diphosphate + 2 Reduced ferredoxin + 2 H+ <=> Isopentenyl diphosphate + 2 Oxidized ferredoxin + H2O (R05884, EC 1.17.7.4). Catalysed by 4-hydroxy-3-methylbut-2-en-1-yl diphosphate reductase: Tmath_1200.
8) Isopentenyl diphosphate <=> Dimethylallyl diphosphate. Reaction R01123. No gene is listed for this step.

Lysine biosynthesis, DAP aminotransferase pathway, aspartate => lysine (module M00527, partly present):
1) L-Aspartate <=> 4-Phospho-L-aspartate. Reaction R00480 (Tmath_1227), as in step 1 of module M00018.
2) 4-Phospho-L-aspartate <=> L-Aspartate 4-semialdehyde. Reaction R02291 (Tmath_0816), as in step 2 of module M00018.
3) L-Aspartate 4-semialdehyde <=> (2S,4S)-4-Hydroxy-2,3,4,5-tetrahydrodipicolinate. L-Aspartate 4-semialdehyde + Pyruvate <=> (2S,4S)-4-Hydroxy-2,3,4,5-tetrahydrodipicolinate + H2O (R10147, EC 4.3.3.7). Catalysed by 4-hydroxy-tetrahydrodipicolinate synthase: Tmath_0815.
4) (2S,4S)-4-Hydroxy-2,3,4,5-tetrahydrodipicolinate <=> 2,3,4,5-Tetrahydrodipicolinate. 2,3,4,5-Tetrahydrodipicolinate + NAD+ + H2O <=> (2S,4S)-4-Hydroxy-2,3,4,5-tetrahydrodipicolinate + NADH + H+ (R04198, EC 1.17.1.8). Catalysed by 4-hydroxy-tetrahydrodipicolinate reductase: Tmath_0814. Alternatively: 2,3,4,5-Tetrahydrodipicolinate + NADP+ + H2O <=> (2S,4S)-4-Hydroxy-2,3,4,5-tetrahydrodipicolinate + NADPH + H+ (R04199, EC 1.17.1.8). Catalysed by 4-hydroxy-tetrahydrodipicolinate reductase: Tmath_0814.
5) 2,3,4,5-Tetrahydrodipicolinate <=> LL-2,6-Diaminoheptanedioate. Reaction R07613. No gene is listed for this step.
6) LL-2,6-Diaminoheptanedioate <=> meso-2,6-Diaminoheptanedioate (R02735, EC 5.1.1.7). Catalysed by diaminopimelate epimerase: Tmath_1370.
7) meso-2,6-Diaminoheptanedioate <=> L-Lysine. meso-2,6-Diaminoheptanedioate <=> L-Lysine + CO2 (R00451, EC 4.1.1.20). Catalysed by diaminopimelate decarboxylase: Tmath_1763.

Siroheme biosynthesis, glutamyl-tRNA => siroheme (module M00846, partly present):
1) L-Glutamyl-tRNA(Glu) <=> (S)-4-Amino-5-oxopentanoate. L-Glutamyl-tRNA(Glu) + NADPH + H+ <=> (S)-4-Amino-5-oxopentanoate + tRNA(Glu) + NADP+ (R04109, EC 1.2.1.70). Catalysed by glutamyl-tRNA reductase: Tmath_0430.
2) (S)-4-Amino-5-oxopentanoate <=> 5-Aminolevulinate. 5-Aminolevulinate <=> (S)-4-Amino-5-oxopentanoate (R02272, EC 5.4.3.8). Catalysed by glutamate-1-semialdehyde 2,1-aminomutase: Tmath_0437.
3) 5-Aminolevulinate <=> Porphobilinogen. 2 5-Aminolevulinate <=> Porphobilinogen + 2 H2O (R00036, EC 4.2.1.24). Catalysed by porphobilinogen synthase: Tmath_0433.
4) Porphobilinogen <=> Hydroxymethylbilane. 4 Porphobilinogen + H2O <=> Hydroxymethylbilane + 4 Ammonia (R00084, EC 2.5.1.61). Catalysed by hydroxymethylbilane synthase: Tmath_0431.
5) Hydroxymethylbilane <=> Uroporphyrinogen III. Hydroxymethylbilane <=> Uroporphyrinogen III + H2O (R03165, EC 4.2.1.75). Catalysed by uroporphyrinogen III methyltransferase / synthase: Tmath_0432.
6) Uroporphyrinogen III <=> Precorrin 2. 2 S-Adenosyl-L-methionine + Uroporphyrinogen III <=> 2 S-Adenosyl-L-homocysteine + Precorrin 2 (R03194, EC 2.1.1.107). Catalysed by uroporphyrinogen III methyltransferase / synthase: Tmath_0432.
7) Precorrin 2 <=> Sirohydrochlorin. Precorrin 2 + NAD+ <=> Sirohydrochlorin + NADH + H+ (R03947, EC 1.3.1.76). Catalysed by precorrin-2 dehydrogenase: Tmath_0434.
8) Sirohydrochlorin <=> Siroheme. Reaction R02864. No gene is listed for this step.

Ornithine-ammonia cycle (module M00978, partly present):
1) Ammonia <=> L-Glutamine. ATP + L-Glutamate + Ammonia <=> ADP + Orthophosphate + L-Glutamine (R00253, EC 6.3.1.2). Catalysed by glutamine synthetase: Tmath_0821, Tmath_1325.
2) L-Glutamine <=> Carbamoyl phosphate. 2 ATP + L-Glutamine + HCO3- + H2O <=> 2 ADP + Orthophosphate + L-Glutamate + Carbamoyl phosphate (R00575, EC 6.3.5.5). Catalysed by carbamoyl-phosphate synthase large subunit: Tmath_2085; carbamoyl-phosphate synthase small subunit: Tmath_2086.
3) Carbamoyl phosphate <=> L-Citrulline. Carbamoyl phosphate + L-Ornithine <=> Orthophosphate + L-Citrulline (R01398, EC 2.1.3.3). Catalysed by ornithine carbamoyltransferase: Tmath_0595.
4) L-Citrulline <=> N-(L-Arginino)succinate. ATP + L-Citrulline + L-Aspartate <=> AMP + Diphosphate + N-(L-Arginino)succinate (R01954, EC 6.3.4.5). Catalysed by argininosuccinate synthase: Tmath_2084.
5) N-(L-Arginino)succinate <=> L-Arginine. N-(L-Arginino)succinate <=> Fumarate + L-Arginine (R01086, EC 4.3.2.1). Catalysed by argininosuccinate lyase: Tmath_2083.
6) L-Arginine <=> CO2 + Ammonia. Reaction R13308. No gene is listed for this step.

Pantothenate biosynthesis, valine/L-aspartate => pantothenate (module M00119, partly present):
1) L-Valine <=> 3-Methyl-2-oxobutanoic acid. Reaction R01214 (Tmath_0914), as in step 5 of module M00019.
2) 3-Methyl-2-oxobutanoic acid <=> 2-Dehydropantoate. 5,10-Methylenetetrahydrofolate + 3-Methyl-2-oxobutanoic acid + H2O <=> Tetrahydrofolate + 2-Dehydropantoate (R01226, EC 2.1.2.11). Catalysed by 3-methyl-2-oxobutanoate hydroxymethyltransferase: Tmath_0538.
3) 2-Dehydropantoate <=> (R)-Pantoate. Reaction R02472. No gene is listed for this step.
4) New starting compound: L-Aspartate <=> beta-Alanine. L-Aspartate <=> beta-Alanine + CO2 (R00489, EC 4.1.1.11). Catalysed by aspartate 1-decarboxylase: Tmath_0536.
5) (R)-Pantoate + beta-Alanine <=> Pantothenate. ATP + (R)-Pantoate + beta-Alanine <=> AMP + Diphosphate + Pantothenate (R02473, EC 6.3.2.1). Catalysed by pantoate--beta-alanine ligase: Tmath_0537.

Phenylalanine biosynthesis, chorismate => phenylpyruvate => phenylalanine (module M00024, partly present):
1) Chorismate <=> Prephenate (R01715, EC 5.4.99.5). Catalysed by chorismate mutase: Tmath_1197; chorismate mutase: Tmath_2180.
2) Prephenate <=> Phenylpyruvate. Prephenate <=> Phenylpyruvate + H2O + CO2 (R01373, EC 4.2.1.51). Catalysed by prephenate dehydratase: Tmath_1027.
3) Phenylpyruvate <=> L-Phenylalanine. L-Phenylalanine + 2-Oxoglutarate <=> Phenylpyruvate + L-Glutamate (R00694, EC 2.6.1.1, 2.6.1.9). Catalysed by aspartate aminotransferase: Tmath_1214; histidinol-phosphate aminotransferase: Tmath_1797.

C10-C20 isoprenoid biosynthesis, bacteria (module M00364, partly present):
1) Dimethylallyl diphosphate + Isopentenyl diphosphate <=> Geranyl diphosphate. Dimethylallyl diphosphate + Isopentenyl diphosphate <=> Diphosphate + Geranyl diphosphate (R01658, EC 2.5.1.1). Catalysed by geranylgeranyl diphosphate synthase, type II: Tmath_1145.
2) Geranyl diphosphate + Isopentenyl diphosphate <=> trans,trans-Farnesyl diphosphate. Geranyl diphosphate + Isopentenyl diphosphate <=> Diphosphate + trans,trans-Farnesyl diphosphate (R02003, EC 2.5.1.10). Catalysed by geranylgeranyl diphosphate synthase, type II: Tmath_1145.
3) trans,trans-Farnesyl diphosphate + Isopentenyl diphosphate <=> Geranylgeranyl diphosphate. trans,trans-Farnesyl diphosphate + Isopentenyl diphosphate <=> Diphosphate + Geranylgeranyl diphosphate (R02061, EC 2.5.1.29). Catalysed by geranylgeranyl diphosphate synthase, type II: Tmath_1145.

Further reactions:
L-Glutamate <=> L-Glutamyl-tRNA(Glu). tRNA(Glu) + L-Glutamate + ATP <=> L-Glutamyl-tRNA(Glu) + Diphosphate + AMP (R05578, EC 6.1.1.17). Catalysed by glutamyl-tRNA synthetase: Tmath_0910.
Glycine <=> L-Serine. 5,10-Methylenetetrahydrofolate + Glycine + H2O <=> Tetrahydrofolate + L-Serine (R00945, EC 2.1.2.1). Catalysed by glycine hydroxymethyltransferase: Tmath_1791.
Hydroxypyruvate <=> D-Glycerate. D-Glycerate + NAD+ <=> Hydroxypyruvate + NADH + H+ (R01388, EC 1.1.1.26). Catalysed by glyoxylate reductase: Tmath_1728.
Glycine <=> Ammonia. Glycine + Tetrahydrofolate + NAD+ <=> 5,10-Methylenetetrahydrofolate + Ammonia + CO2 + NADH + H+ (R01221, EC 1.4.1.27). Catalysed by glycine cleavage system P protein (glycine dehydrogenase) subunit 1: Tmath_0333; glycine cleavage system P protein (glycine dehydrogenase) subunit 2: Tmath_0332; dihydrolipoyl dehydrogenase: Tmath_0337, Tmath_1495; glycine cleavage system T protein (aminomethyltransferase): Tmath_0335; glycine cleavage system H protein: Tmath_0334.
1,4-Dihydroxy-2-naphthoate + all-trans-Polyprenyl diphosphate <=> Demethylmenaquinol. all-trans-Polyprenyl diphosphate + 1,4-Dihydroxy-2-naphthoate <=> Demethylmenaquinol + Diphosphate + CO2 (R10757, EC 2.5.1.74). Catalysed by 1,4-dihydroxy-2-naphthoate polyprenyltransferase: Tmath_2067.
D-Fructose 6-phosphate <=> D-Mannose 6-phosphate. D-Mannose 6-phosphate <=> D-Fructose 6-phosphate (R00772, EC 5.3.1.8). Catalysed by mannose-6-phosphate isomerase: Tmath_1550.
D-Mannose 6-phosphate <=> D-Mannose 1-phosphate (R01818, EC 5.4.2.8). Catalysed by phosphomannomutase / phosphoglucomutase: Tmath_0765; mannose-1-phosphate guanylyltransferase / phosphomannomutase: Tmath_1787.
D-Mannose 1-phosphate <=> GDP-mannose. GTP + D-Mannose 1-phosphate <=> Diphosphate + GDP-mannose (R00885, EC 2.7.7.13). Catalysed by mannose-1-phosphate guanylyltransferase: Tmath_0114; mannose-1-phosphate guanylyltransferase: Tmath_0724; mannose-1-phosphate guanylyltransferase / phosphomannomutase: Tmath_1787.
Anthraniloyl-CoA <=> 2-Methylquinolin-4-ol. Anthraniloyl-CoA + 2 Malonyl-CoA <=> 2-Methylquinolin-4-ol + 3 CO2 + 3 CoA (R12049, EC 2.3.1.-). Catalysed by acyl carrier protein: Tmath_1329.
Indoleglycerol phosphate <=> Indole. Indoleglycerol phosphate <=> Indole + D-Glyceraldehyde 3-phosphate (R02340, EC 4.2.1.20). Catalysed by tryptophan synthase alpha chain: Tmath_1417; tryptophan synthase beta chain: Tmath_1418.
L-Methionine <=> S-Adenosyl-L-methionine. Orthophosphate + Diphosphate + S-Adenosyl-L-methionine <=> ATP + L-Methionine + H2O (R00177, EC 2.5.1.6). Catalysed by S-adenosylmethionine synthetase: Tmath_0555.
Citrate <=> cis-Aconitate. Citrate <=> cis-Aconitate + H2O (R01325, EC 4.2.1.3). Catalysed by aconitate hydratase A / 2-methylisocitrate dehydratase: Tmath_0528.
cis-Aconitate <=> Isocitrate. Isocitrate <=> cis-Aconitate + H2O (R01900, EC 4.2.1.3). Catalysed by aconitate hydratase A / 2-methylisocitrate dehydratase: Tmath_0528.
L-Ornithine <=> D-Ornithine (R00672, EC 5.1.1.12). Catalysed by ornithine racemase: Tmath_1092.
L-Arogenate <=> L-Phenylalanine. L-Arogenate <=> L-Phenylalanine + H2O + CO2 (R00691, EC 4.2.1.51). Catalysed by prephenate dehydratase: Tmath_1027.
trans,trans-Farnesyl diphosphate <=> di-trans,poly-cis-Undecaprenyl diphosphate. trans,trans-Farnesyl diphosphate + 8 Isopentenyl diphosphate <=> di-trans,poly-cis-Undecaprenyl diphosphate + 8 Diphosphate (R06447, EC 2.5.1.31). Catalysed by undecaprenyl diphosphate synthase: Tmath_1249.
Acyl-carrier protein + Malonyl-CoA <=> Malonyl-[acyl-carrier protein]. Malonyl-CoA + Acyl-carrier protein <=> CoA + Malonyl-[acyl-carrier protein] (R01626, EC 2.3.1.39). Catalysed by [acyl-carrier-protein] S-malonyltransferase: Tmath_1331.
cis-beta-D-Glucosyl-2-hydroxycinnamate <=> cis-2-Hydroxycinnamate. cis-beta-D-Glucosyl-2-hydroxycinnamate + H2O <=> cis-2-Hydroxycinnamate + D-Glucose (R04998, EC 3.2.1.21). Catalysed by beta-glucosidase: Tmath_0390.
